Sphingolipid metabolism in Bacillus cereus G9241
Subsystem of AGORA2 Bacillus cereus G9241, a genome-scale metabolic model of Bacillus cereus G9241, version 2.01. It holds 6 reactions and 6 genes.

1. N-Acetyl-D-galactosaminyl-(N-acetylneuraminyl)-D-galactosyl-D-glucosylceramide Hydrolase
   N-Acetyl-D-galactosaminyl-1,4-beta-N-acetylneuraminyl-2,3-alpha-D- galactosyl-1,4-beta-D-glucosylceramide + Water ⇌ N-acetylneuraminate + GA2  (cytosol)
   Genes: AQ16_RS22070

2. (N-Acetylneuraminyl)-D-galactosyl-D-glucosylceramide hydrolase
   beta-D-Galactosyl-1,4-beta-D-glucosylceramide + N-acetylneuraminate ⇌ alpha-N-acetylneuraminosyl-(2->3)-beta-D-galactosyl-(1->4)-beta-D-glucosylceramide(1-) + Water  (cytosol)
   Genes: AQ16_RS22070

3. beta-D-Galactosyl-1,4-beta-D-glucosylceramide galactohydrolase
   beta-D-Galactosyl-1,4-beta-D-glucosylceramide + Water ⇌ D-Galactose + D-glucosyl-N-acylsphingosine  (cytosol)
   Genes: AQ16_RS11450

4. beta-D-Galactosyl-1,4-beta-D-glucosylceramide galactohydrolase
   beta-D-Galactosyl-1,4-beta-D-glucosylceramide + Water ⇌ beta D-Galactose + D-glucosyl-N-acylsphingosine  (cytosol)
   Genes: AQ16_RS11450

5. Sphingomyelin Phosphodiesterase, EC 3.1.4.12
   Water + sphingomyelin betaine → choline phosphate(1-) + N-acylsphingosine + proton  (cytosol)
   Genes: WP_033692548.1 or AQ16_RS20125 or WP_033691475.1 or AQ16_RS22445

6. Sialidase, Cytosol (Neu2)
   N-acetylneuraminosyl-D-galactosyl-N-acetyl-D-galactosaminyl-(N-acetylneuraminosyl)-D-galactosyl-D-glucosylceramide dianion + Water → N-acetylneuraminate + ganglioside GM1  (cytosol)
   Genes: AQ16_RS22070